pentose phosphate pathway (oxidative branch) I in an organism or community that the file does not name
Subsystem of Core_model_1_0_0_alpha (Subasree514/Flux_Simulations), a genome-scale metabolic model of an organism or community that the file does not name. It holds 6 reactions.

1. GLU6PDEHYDROG-RXN:Glucose-6-phosphate 1-dehydrogenase (GLU6PDEHYDROG_RXN_c), EC 1.1.1.49
   GLC-6-P + NADP => H+ + NADPH + D-6-P-GLUCONO-DELTA-LACTONE  (cytoplasm)

2. 6PGLUCONOLACT-RXN:NIL (6PGLUCONOLACT_RXN_c), EC 3.1.1.31
   H2O + D-6-P-GLUCONO-DELTA-LACTONE => H+ + D-gluconate 6-phosphate  (cytoplasm)

3. 6PGLUCONDEHYDROG-RXN:Phosphogluconate dehydrogenase (decarboxylating) (6PGLUCONDEHYDROG_RXN_c), EC 1.1.1.44
   D-gluconate 6-phosphate + NADP => RIBULOSE-5P + CARBON-DIOXIDE + NADPH  (cytoplasm)

4. GLU6PDEHYDROG-RXN:Glucose-6-phosphate 1-dehydrogenase (GLU6PDEHYDROG_RXN_p), EC 1.1.1.49
   NADP + GLC-6-P => H+ + NADPH + D-6-P-GLUCONO-DELTA-LACTONE  (plastid)

5. 6PGLUCONOLACT-RXN:NIL (6PGLUCONOLACT_RXN_p), EC 3.1.1.31
   H2O + D-6-P-GLUCONO-DELTA-LACTONE => D-gluconate 6-phosphate + H+  (plastid)

6. 6PGLUCONDEHYDROG-RXN:Phosphogluconate dehydrogenase (decarboxylating) (6PGLUCONDEHYDROG_RXN_p), EC 1.1.1.44
   NADP + D-gluconate 6-phosphate => RIBULOSE-5P + CARBON-DIOXIDE + NADPH  (plastid)